Folate biosynthesis in Bacteroides salanitronis (metagenomic species pangenome msp_0934)
Subsystem of Gut microbiome atlas model msp_0934, a genome-scale metabolic model of Bacteroides salanitronis (metagenomic species pangenome msp_0934). It holds 12 reactions.
The model file names no subsystems; reactions are grouped by the subsystem or pathway that their identifiers have in BiGG, VMH, KEGG or MetaCyc, so a group may be only a fragment of its pathway.

1. GTP 7,8-8,9-dihydrolase, EC 3.5.4.16
   H2O + GTP => Formamidopyrimidine nucleoside triphosphate  (cytosol)

2. Formamidopyrimidine nucleoside triphosphate 7,8-8,9-dihydrolase, EC 3.5.4.16
   H2O + Formamidopyrimidine nucleoside triphosphate <=> Formate + H+ + 2,5-Diaminopyrimidine nucleoside triphosphate  (cytosol)

3. GTP 7,8-8,9-dihydrolase, EC 3.5.4.16, 6.-.-.-
   2,5-Diaminopyrimidine nucleoside triphosphate <=> 2,5-Diamino-6-(5'-triphosphoryl-3',4'-trihydroxy-2'-oxopentyl)- amino-4-oxopyrimidine  (cytosol)

4. 2-Amino-4-hydroxy-6-(erythro-1,2,3-trihydroxypropyl), EC 3.5.4.16
   2,5-Diamino-6-(5'-triphosphoryl-3',4'-trihydroxy-2'-oxopentyl)- amino-4-oxopyrimidine => H2O + 7,8-Dihydroneopterin 3'-triphosphate  (cytosol)

5. 2-Amino-4-hydroxy-6-(erythro-1,2,3-trihydroxypropyl), EC 4.2.3.12
   7,8-Dihydroneopterin 3'-triphosphate <=> H+ + Triphosphate + 6-Pyruvoyltetrahydropterin  (cytosol)

6. 2-Amino-4-hydroxy-6-(erythro-1,2,3-trihydroxypropyl), EC 3.1.3.1
   3 H2O + 7,8-Dihydroneopterin 3'-triphosphate => 3 Phosphate + 3 H+ + Dihydroneopterin  (cytosol)

7. chorismate:L-glutamine aminotransferase, EC 2.6.1.85
   L-Glutamine + Chorismate => L-Glutamate + ADC  (cytosol)

8. Tetrahydrofolate:L-glutamate gamma-ligase (ADP-forming), EC 6.3.2.17
   ATP + L-Glutamate + Tetrahydrofolate => ADP + Phosphate + H+ + THF-L-glutamate  (cytosol)

9. 7,8-dihydropteroate:L-glutamate ligase (ADP-forming), EC 6.3.2.12, 6.3.2.17
   ATP + L-Glutamate + Dihydropteroate => ADP + Phosphate + H+ + Dihydrofolate  (cytosol)

10. 2-Amino-4-hydroxy-6-hydroxymethyl-7,8-dihydropteridine:4-, EC 2.5.1.15
   ABEE + 6-hydroxymethyl dihydropterin => H2O + Dihydropteroate  (cytosol)

11. ATP:2-amino-4-hydroxy-6-hydroxymethyl-7,8-dihydropteridine, EC 2.7.6.3
   ATP + 6-hydroxymethyl dihydropterin => AMP + 2-Amino-4-hydroxy-6-hydroxymethyl-7-8-dihydropteridinediphosphate  (cytosol)

12. 2-Amino-4-hydroxy-6-hydroxymethyl-7,8-dihydropteridine-, EC 2.5.1.15
   ABEE + 2-Amino-4-hydroxy-6-hydroxymethyl-7-8-dihydropteridinediphosphate => PPi + Dihydropteroate  (cytosol)